Model Exported from COBRA Toolbox (hongzhonglu/yeast_GEM_multi_omics_analysis): Lysine metabolism
Organism: Saccharomyces cerevisiae S288C
8 reactions and 13 genes.

reaction | equation | compartment | EC | gene rule | PMID
2-aminoadipate transaminase | 2-oxoadipic acid + L-glutamate <=> 2-oxoglutarate + L-2-aminoadipate | cytoplasm | - | YER152C or ARO8 [YGL202W] or BNA3 [YJL060W] | -
L-aminoadipate-semialdehyde dehydrogenase (NADPH) | ATP + H+ + L-2-aminoadipate + NADPH => AMP + diphosphate + L-allysine + NADP(+) | cytoplasm | - | LYS2 [YBR115C] and LYS5 [YGL154C] | -
saccharopine dehydrogenase (NADP, L-glutamate forming) | H+ + L-allysine + L-glutamate + NADPH => H2O + L-saccharopine + NADP(+) | cytoplasm | - | LYS9 [YNR050C] | -
saccharopine dehydrogenase (NAD, L-lysine forming) | H2O + L-saccharopine + NAD => 2-oxoglutarate + H+ + L-lysine + NADH | cytoplasm | - | LYS1 [YIR034C] | -
2-methylcitrate dehydratase | homocitrate <=> but-1-ene-1,2,4-tricarboxylic acid + H2O | cytoplasm | - | LYS4 [YDR234W] | -
homoacontinate hydratase | but-1-ene-1,2,4-tricarboxylic acid + H2O <=> homoisocitrate | cytoplasm | - | ACO2 [YJL200C] or LYS4 [YDR234W] | -
homoisocitrate dehydrogenase | homoisocitrate + NAD => 2-oxoadipic acid + CO2 + NADH | cytoplasm | - | LYS12 [YIL094C] | -
S-Adenosyl-L-methionine:histone-L-lysine N6-methyltransferase | S-adenosyl-L-methionine + L-lysine-[histone] <=> H+ + S-adenosyl-L-homocysteine + N6-methyl-L-lysine-[histone] | cytoplasm | - | SET1 [YHR119W] or DOT1 [YDR440W] or SET2 [YJL168C] | -